Pathway: Two-component system - Salmonella enterica subsp. enterica serovar Typhi Ty21a
KEGG pathway sent02020
Organism: Salmonella enterica subsp. enterica serovar Typhi Ty21a (Prokaryotes > Bacteria > Enterobacteria > Salmonella)
The steps and any description are KEGG's general ones. This genome's genes are matched to them by orthology.
Class: Environmental Information Processing > Signal transduction

Interactions and regulation (reference wiring, genes placed by orthology):
- Key: -> activation, -| inhibition, => induced expression, =| repressed expression, --- binding, -+- dissociation, ..> indirect effect, -/- lost interaction, ... state change.
- Orthophosphate is linked to phoR (relation type not given)
- phoR -> TY21A_12515 [phoB] (phosphorylation)
- Nitrate/Nitrite is linked to TY21A_08515 [narX] and TY21A_01955 [narQ] (relation type not given)
- TY21A_08515 [narX] -> TY21A_08520 [narL] (phosphorylation)
- TY21A_08520 [narL] =| TY21A_22370 [frdA]; TY21A_22365 [frdB]; TY21A_22360 [frdC]; TY21A_22355 [frdD]
- TY21A_08520 [narL] => TY21A_07560 [narG]/TY21A_08505 [narG]; TY21A_07565 [narH]/TY21A_08500 [narH]; TY21A_07570 [narJ]/TY21A_08495 [narJ]; TY21A_08490 [narI]; TY21A_07540 [fdnG]
- TY21A_01955 [narQ] -> TY21A_03145 [narP]; TY21A_08520 [narL] (phosphorylation)
- TY21A_03145 [narP] => TY21A_07540 [fdnG]
- Magnesium cation is linked to TY21A_08590 [phoQ] (relation type not given)
- TY21A_08590 [phoQ] -> TY21A_08585 [phoP] (phosphorylation)
- TY21A_08585 [phoP] => TY21A_05710 [pagC]; TY21A_05165 [pagO]; TY21A_02365 [pgtE]; TY21A_21490 [phoN]
- Polymyxin B is linked to TY21A_08590 [phoQ] (relation type not given)
- Potassium cation is linked to envZ (relation type not given)
- envZ -> ompR (phosphorylation)
- ompR => TY21A_03035 [ompC]; TY21A_09850 [ompF]
- D-Glucose 6-phosphate is linked to TY21A_03345 [uhpC]/TY21A_18905 [uhpC] (relation type not given)
- TY21A_03345 [uhpC]/TY21A_18905 [uhpC] -> TY21A_18900 [uhpB]
- TY21A_18900 [uhpB] -> TY21A_18895 [uhpA] (phosphorylation)
- TY21A_18895 [uhpA] => uhpT
- TY21A_06790 [rstB] -> TY21A_06810 [rstA] (phosphorylation)
- cpxA -> TY21A_17985 [cpxR] (phosphorylation)
- TY21A_17985 [cpxR] => TY21A_01080 [degP]; TY21A_15940 [mzrA]
- TY21A_15940 [mzrA] -> envZ
- TY21A_23560 [creC] -> TY21A_23555 [creB] (phosphorylation)
- D-Glucose is linked to the complex of TY21A_03020 [rcsC] + rcsF (relation type not given)
- the complex of TY21A_03020 [rcsC] + rcsF -> TY21A_03030 [rcsD] (phosphorylation)
- TY21A_03030 [rcsD] -> the complex of TY21A_04595 [rcsA] + TY21A_03025 [rcsB] (phosphorylation)
- TY21A_04755 [sdiA] -> TY21A_04770 [uvrY]
- TY21A_13785 [csrA] => TY21A_14505 [barA]
- TY21A_14505 [barA] -> TY21A_04770 [uvrY] (phosphorylation)
- Fe3+ is linked to TY21A_21350 [basS] (relation type not given)
- TY21A_21350 [basS] -> TY21A_21355 [basR] (phosphorylation)
- TY21A_21355 [basR] => TY21A_02880 [arnB]
- TY21A_03755 [baeS] -> TY21A_03750 [baeR] (phosphorylation)
- TY21A_03750 [baeR] => TY21A_03760 [mdtD]; TY21A_01950 [acrD]
- TY21A_03750 [baeR] =| TY21A_03775 [mdtA]; TY21A_03770 [mdtB]; TY21A_03765 [mdtC]
- Trimethylamine N-oxide is linked to TY21A_18690 [torS] (relation type not given)
- L-Noradrenaline/L-Adrenaline -> TY21A_15680 [qseC]
- TY21A_15680 [qseC] -> TY21A_15675 [qseB] (phosphorylation)
- TY21A_15675 [qseB] => TY21A_04710 [fliC]; fliA; TY21A_04860 [motA]; TY21A_04850 [flhD]; TY21A_04855 [flhC]
- Potassium cation -> TY21A_11025 [kdpD]
- TY21A_11025 [kdpD] -> TY21A_11030 [kdpE] (phosphorylation)
- TY21A_11030 [kdpE] => TY21A_11010 [kdpA]; TY21A_11015 [kdpB]; TY21A_11020 [kdpC]
- Ubiquinone/Menaquinone/2-Demethylmenaquinone -| TY21A_16445 [arcB]
- TY21A_16445 [arcB] -> TY21A_23600 [arcA] (phosphorylation)
- TY21A_13565 [tctE] -> TY21A_13570 [tctD] (phosphorylation)
- TY21A_13570 [tctD] => TY21A_13590 [tctA]; TY21A_13585 [tctB]; TY21A_13580 [tctC]
- TY21A_01105 [glnD] -> TY21A_01500 [glnB]
- TY21A_01500 [glnB] -> glnL
- glnL -> glnG (phosphorylation)
- glnG => glnA
- Nitrogen is linked to glnL (relation type not given)
- TY21A_02350 [pgtC] -> TY21A_02355 [pgtB]
- TY21A_02355 [pgtB] -> TY21A_02360 [pgtA] (phosphorylation)
- TY21A_02360 [pgtA] => TY21A_02345 [pgtP]
- TY21A_17470 [zraR] => zraP
- L-Noradrenaline/L-Adrenaline is linked to TY21A_15680 [qseC] (relation type not given)
- TY21A_15680 [qseC] -> TY21A_01485 [glrK] (indirect effect)
- TY21A_01485 [glrK] -> the complex of TY21A_01495 [glrR] + TY21A_16405 [rpoN] (phosphorylation)
- the complex of TY21A_04870 [cheA] + TY21A_15880 [aer] group (TY21A_15880 [aer], TY21A_04880 [tar], TY21A_15875 [tar], TY21A_20065 [mcp]) + TY21A_04875 [cheW] -> TY21A_04895 [cheY]; TY21A_04890 [cheB]; TY21A_02795 [cheV] (phosphorylation)
- TY21A_04890 [cheB] -| TY21A_15880 [aer] group (demethylation)
- TY21A_04885 [cheR] -> TY21A_15880 [aer] group (methylation)
- Citrate is linked to TY21A_00285 [dpiB]/TY21A_11370 [dpiB] (relation type not given)
- TY21A_00285 [dpiB]/TY21A_11370 [dpiB] -> dpiA/TY21A_00280 [dpiA] (phosphorylation)
- dpiA/TY21A_00280 [dpiA] => TY21A_00310 [citC]/TY21A_11375 [citC]; TY21A_00315 [citD]/TY21A_11380 [citD]; TY21A_00320 [citE]/TY21A_11385 [citE]; TY21A_00325 [citF]/TY21A_11390 [citF]; citX/TY21A_00330 [citX]; citG/TY21A_00335 [citG]; TY21A_11405 [citT]
- Fumarate is linked to TY21A_21415 [dcuS] (relation type not given)
- TY21A_21415 [dcuS] -> TY21A_21410 [dcuR] (phosphorylation)
- TY21A_21410 [dcuR] => TY21A_21405 [dcuB]
- Tetrathionate is linked to TY21A_06380 [ttrS] (relation type not given)
- TY21A_06380 [ttrS] -> TY21A_06385 [ttrR] (phosphorylation)
- TY21A_06385 [ttrR] => TY21A_06365 [ttrA]; TY21A_06375 [ttrB]; TY21A_06370 [ttrC]
- TY21A_06410 [ssrA] -> TY21A_06405 [ssrB] (phosphorylation)
- TY21A_06405 [ssrB] => TY21A_06410 [ssrA]; TY21A_06405 [ssrB]
- TY21A_08885 [flgM] -| fliA

Genes:
- phoR (TY21A_12510): phosphate regulon sensor protein [K07636; EC 2.7.13.3]
- TY21A_12515: transcriptional regulator PhoB [K07657]
- TY21A_18550: phosphate ABC transporter periplasmic substrate-binding protein PstS [K02040]
- TY21A_08590: sensor protein PhoQ [K07637; EC 2.7.13.3]
- TY21A_08585: DNA-binding transcriptional regulator PhoP [K07660]
- TY21A_05710: outer membrane invasion protein [K07804]
- TY21A_05165: hypothetical protein [K07790]
- TY21A_02365: outer membrane protease [K08477; EC 3.4.21.-]
- TY21A_21490: nonspecific acid phosphatase precursor [K09474; EC 3.1.3.2]
- envZ (TY21A_20370): osmolarity sensor protein [K07638; EC 2.7.13.3]
- ompR (TY21A_20365): osmolarity response regulator [K07659]
- TY21A_03035: outer membrane porin protein C [K09475]
- TY21A_09850: outer membrane protein F [K09476]
- cpxA (TY21A_17990): two-component sensor protein [K07640; EC 2.7.13.3]
- TY21A_17985: DNA-binding transcriptional regulator CpxR [K07662]
- TY21A_15940: hypothetical protein [K25864]
- TY21A_06790: sensor protein RstB [K07639; EC 2.7.13.3]
- TY21A_06810: DNA-binding transcriptional regulator RstA [K07661]
- TY21A_01080: serine endoprotease [K04771; EC 3.4.21.107]
- TY21A_23560: sensory histidine kinase CreC [K07641; EC 2.7.13.3]
- TY21A_23555: DNA-binding response regulator CreB [K07663]
- TY21A_03755: signal transduction histidine-protein kinase BaeS [K07642; EC 2.7.13.3]
- TY21A_03750: DNA-binding transcriptional regulator BaeR [K07664]
- TY21A_03775: multidrug efflux system subunit MdtA [K07799]
- TY21A_03770: multidrug efflux system subunit MdtB [K07788]
- TY21A_03765: multidrug efflux system subunit MdtC [K07789]
- TY21A_03760: multidrug efflux system protein MdtE [K18326]
- TY21A_01950: aminoglycoside/multidrug efflux system [K18324]
- TY21A_21350: sensor protein BasS/PmrB [K07643; EC 2.7.13.3]
- TY21A_21355: DNA-binding transcriptional regulator BasR [K07771]
- TY21A_02880: UDP-4-amino-4-deoxy-L-arabinose--oxoglutarate aminotransferase [K07806; EC 2.6.1.87]
- TY21A_15680: sensor protein QseC [K07645; EC 2.7.13.3]
- TY21A_15675: DNA-binding transcriptional regulator QseB [K07666]
- TY21A_04850: transcriptional activator FlhD [K02403]
- TY21A_04855: transcriptional activator FlhC [K02402]
- TY21A_04710: flagellin [K02406]
- fliA (TY21A_04725): flagellar biosynthesis sigma factor [K02405]
- TY21A_04860: flagellar motor protein MotA [K02556]
- TY21A_11025: sensor protein KdpD [K07646; EC 2.7.13.3]
- TY21A_11030: DNA-binding transcriptional activator KdpE [K07667]
- TY21A_11010: potassium-transporting ATPase subunit A [K01546]
- TY21A_11015: potassium-transporting ATPase B chain [K01547; EC 7.2.2.6]
- TY21A_11020: potassium-transporting ATPase subunit C [K01548]
- TY21A_18690: hybrid sensory histidine kinase TorS [K07647; EC 2.7.13.3]
- TY21A_18710: hypothetical protein [K03532]
- TY21A_18715: trimethylamine-N-oxide reductase precursor [K07811; EC 1.7.2.3]
- torD (TY21A_18720): chaperone protein TorD [K03533]
- TY21A_16445: aerobic respiration control sensor protein ArcB [K07648; EC 2.7.13.3]
- TY21A_23600: two-component response regulator [K07773]
- TY21A_13565: putative two-component system sensor kinase [K07649; EC 2.7.13.3]
- TY21A_13570: transcriptional regulator [K07774]
- TY21A_13590: hypothetical protein [K07793]
- TY21A_13585: tricarboxylic transport [K07794]
- TY21A_13580: hypothetical protein [K07795]
- dnaA (TY21A_18630): chromosomal replication initiation protein [K02313]
- TY21A_07660: D-alanyl-D-alanine dipeptidase [K08641; EC 3.4.13.22]
- TY21A_13530: outer membrane receptor FepA [K19611]
- TY21A_11585: outer membrane receptor FepA [K19611]
- TY21A_00285: sensor kinase CitA [K07700; EC 2.7.13.3]
- TY21A_11370: sensor kinase DpiB [K07700; EC 2.7.13.3]
- TY21A_00280: transcriptional regulatory protein CitB [K07702]
- dpiA (TY21A_11365): two-component response regulator DpiA [K07702]
- TY21A_00310: [citrate (Pro-3S)-lyase] ligase [K01910; EC 6.2.1.22]
- TY21A_11375: [citrate (pro-3S)-lyase] ligase [K01910; EC 6.2.1.22]
- TY21A_00315: citrate lyase subunit gamma [K01646]
- TY21A_11380: citrate lyase subunit gamma [K01646]
- TY21A_00320: citrate lyase beta chain [K01644; EC 4.1.3.34]
- TY21A_11385: citrate lyase beta chain [K01644; EC 4.1.3.34]
- TY21A_00325: citrate lyase alpha chain [K01643; EC 2.8.3.10]
- TY21A_11390: citrate lyase alpha chain [K01643; EC 2.8.3.10]
- TY21A_00330: citx protein [K05964; EC 2.7.7.61]
- citX (TY21A_11395): 2'-(5''-triphosphoribosyl)-3'-dephospho-CoA:apo-citrate lyase [K05964; EC 2.7.7.61]
- TY21A_00335: CitG protein [K05966; EC 2.4.2.52]
- citG (TY21A_11400): triphosphoribosyl-dephospho-CoA synthase [K05966; EC 2.4.2.52]
- TY21A_11405: citrate carrier [K09477]
- TY21A_21415: sensory histidine kinase DcuS [K07701; EC 2.7.13.3]
- TY21A_21410: DNA-binding transcriptional activator DcuR [K07703]
- TY21A_21405: anaerobic C4-dicarboxylate transporter [K07792]
- TY21A_07530: malate dehydrogenase [K00027; EC 1.1.1.38]
- TY21A_08515: nitrate/nitrite sensor protein NarX [K07673; EC 2.7.13.3]
- TY21A_08520: transcriptional regulator NarL [K07684]
- TY21A_01955: nitrate/nitrite sensor protein NarQ [K07674; EC 2.7.13.3]
- TY21A_03145: transcriptional regulator NarP [K07685]
- TY21A_07560: respiratory nitrate reductase 2 alpha chain [K00370; EC 1.7.5.1, 1.7.99.-]
- TY21A_08505: respiratory nitrate reductase 1 alpha chain [K00370; EC 1.7.5.1, 1.7.99.-]
- TY21A_07565: respiratory nitrate reductase 2 beta chain [K00371; EC 1.7.5.1, 1.7.99.-]
- TY21A_08500: nitrate reductase 1, beta subunit [K00371; EC 1.7.5.1, 1.7.99.-]
- TY21A_08490: respiratory nitrate reductase 1 gamma chain [K00374; EC 1.7.5.1, 1.7.99.-]
- TY21A_07570: nitrate reductase molybdenum cofactor assembly chaperone 2 [K00373]
- TY21A_08495: respiratory nitrate reductase 1 delta chain [K00373]
- TY21A_07540: putative molybdopterin oxidoreductase [K08348; EC 1.17.5.3]
- TY21A_22370: fumarate reductase flavoprotein subunit [K00244; EC 1.3.5.1]
- TY21A_22365: fumarate reductase iron-sulfur subunit [K00245; EC 1.3.5.1]
- TY21A_22360: fumarate reductase subunit C [K00246]
- TY21A_22355: fumarate reductase subunit D [K00247]
- TY21A_03345: regulatory protein UhpC [K07783]
- TY21A_18905: regulatory protein UhpC [K07783]
- TY21A_18900: sensory histidine kinase UhpB [K07675; EC 2.7.13.3]
- TY21A_18895: DNA-binding transcriptional activator UhpA [K07686]
- uhpT (TY21A_18910): sugar phosphate antiporter [K07784]
- rcsF (TY21A_01270): outer membrane lipoprotein [K06080]
- TY21A_03020: hybrid sensory kinase in two-component regulatory system with RcsB and YojN [K07677; EC 2.7.13.3]
- TY21A_03030: phosphotransfer intermediate protein in two-component regulatory system with RcsBC [K07676; EC 2.7.13.3]
- TY21A_04595: colanic acid capsullar biosynthesis activation protein A [K07781]
- TY21A_03025: transcriptional regulator RcsB [K07687]
- TY21A_14505: hybrid sensory histidine kinase BarA [K07678; EC 2.7.13.3]
- TY21A_04770: response regulator [K07689]
- TY21A_04755: DNA-binding transcriptional activator SdiA [K07782]
- TY21A_13785: carbon storage regulator [K03563]
- TY21A_11725: transcriptional regulator FimZ [K07688]
- TY21A_11745: fimbrial chaperone protein [K07346]
- TY21A_00965: putative outer membrane usher protein [K07347]
- TY21A_03605: putative outer membrane usher protein [K07347]
- TY21A_12985: outer-membrane fimbrial usher protein [K07347]
- TY21A_23580: outer membrane usher protein [K07347]
- TY21A_11740: outer membrane usher protein FimD precursor [K07347]
- TY21A_23080: outer membrane fimbrial usher protein [K07347]
- TY21A_01105: PII uridylyl-transferase [K00990; EC 2.7.7.59]
- TY21A_01500: nitrogen regulatory protein P-II 1 [K04751]
- glnL (TY21A_18290): nitrogen regulation protein NR(II) [K07708; EC 2.7.13.3]
- glnG (TY21A_18295): nitrogen regulation protein NR(I) [K07712]
- glnA (TY21A_18285): glutamine synthetase [K01915; EC 6.3.1.2]
- TY21A_17470: transcriptional regulatory protein ZraR [K07713]
- zraP (TY21A_17485): zinc resistance protein [K07803]
- TY21A_14805: acetyl-CoA acetyltransferase [K00626; EC 2.3.1.9]
- TY21A_02350: phosphoglycerate transport: protein for signal transmission [K08478]
- TY21A_02355: phosphoglycerate transport system sensor protein PgtB [K08475; EC 2.7.13.3]
- TY21A_02360: phosphoglycerate transport system transcriptional regulatory protein PgtA [K08476]
- TY21A_02345: phosphoglycerate transporter protein [K11382]
- TY21A_19850: C4-dicarboxylate transporter DctA [K11103]
- TY21A_16405: RNA polymerase factor sigma-54 [K03092]
- TY21A_01485: putative sensor kinase protein [K07711; EC 2.7.13.3]
- TY21A_01495: putative transcriptional regulator [K07715]
- TY21A_15515: hydrogenase 2 small subunit [K06282; EC 1.12.99.6]
- TY21A_07395: uptake hydrogenase small subunit [K06282; EC 1.12.99.6]
- TY21A_15500: hydrogenase 2 large subunit [K06281; EC 1.12.99.6]
- TY21A_05570: hydrogenase 1 large subunit [K06281; EC 1.12.99.6]
- TY21A_07380: Ni/Fe-hydrogenase, B-type cytochrome subunit [K03620]
- TY21A_05565: hydrogenase 1 b-type cytochrome subunit [K03620]
- TY21A_04885: chemotaxis methyltransferase CheR [K00575; EC 2.1.1.80]
- TY21A_20065: methyl-accepting chemotaxis citrate transducer [K03406]
- TY21A_04880: methyl-accepting chemotaxis protein II [K05875]
- TY21A_15875: methyl-accepting chemotaxis protein II [K05875]
- TY21A_15880: aerotaxis receptor protein [K03776]
- TY21A_04875: purine-binding chemotaxis protein [K03408]
- TY21A_04870: chemotaxis protein CheA [K03407; EC 2.7.13.3]
- TY21A_04895: chemotaxis regulatory protein CheY [K03413]
- TY21A_04890: chemotaxis-specific methylesterase [K03412; EC 3.1.1.61, 3.5.1.44]
- TY21A_02795: putative receptor/regulator protein [K03415]
- TY21A_06380: hypothetical protein [K13040; EC 2.7.13.3]
- TY21A_06385: response regulator [K13041]
- TY21A_06365: tetrathionate reductase subunit A [K08357]
- TY21A_06375: tetrathionate reductase subunit B [K08358]
- TY21A_06370: tetrathionate reductase subunit C [K08359]
- TY21A_06410: putative two-component sensor kinase [K14978]
- TY21A_06405: putative two-component response regulator [K14979]
- TY21A_11210: glutamate/aspartate transport ATP-binding protein GltL [K10004; EC 7.4.2.1]
- TY21A_11205: glutamate/aspartate transport system permease protein GltK [K10002]
- TY21A_11200: glutamate/aspartate ABC transporter, permease protein GltJ [K10003]
- TY21A_11195: glutamate and aspartate transporter subunit [K10001]
- TY21A_20550: cAMP-regulatory protein [K10914]
- TY21A_07330: glutaminase [K01425; EC 3.5.1.2]
- TY21A_10845: cytochrome D ubiquinol oxidase subunit I [K00425; EC 7.1.1.7]
- TY21A_12715: terminal oxidase subunit I [K00425; EC 7.1.1.7]
- TY21A_05545: cytochrome bd-II oxidase, subunit I [K00425; EC 7.1.1.7]
- TY21A_10840: cytochrome d ubiquinol oxidase, subunit II [K00426; EC 7.1.1.7]
- TY21A_12710: cytochrome D ubiquinol oxidase, subunit II [K00426; EC 7.1.1.7]
- TY21A_10835: cyd operon protein YbgT [K00424; EC 7.1.1.7]
- TY21A_05530: membrane protein [K22501; EC 7.1.1.7]
- tolC (TY21A_15725): outer membrane channel protein [K12340]
- TY21A_03815: putative polysaccharide export protein [K01991]
- TY21A_03820: tyrosine phosphatase [K25307; EC 3.1.3.48]
- TY21A_03825: tyrosine kinase [K16692; EC 2.7.10.3]
- TY21A_17090: UDP-N-acetylglucosamine 2-epimerase [K01791; EC 5.1.3.14]
- wecC (TY21A_17085): UDP-N-acetyl-D-mannosamine dehydrogenase [K02472; EC 1.1.1.336]
- TY21A_10680: putative pectinesterase [K01051; EC 3.1.1.11]
- TY21A_08885: anti-sigma28 factor FlgM [K02398]
